output_orthofinder_from_ec042 (PaulineGHG/aucomana): L-arabinose degradation I
Organism: an organism or community that the file does not name
3 reactions and 5 genes.

1. L-arabinose isomerase (ARABISOM-RXN)
   L-Arabinose <=> L-ribulose  (cytosol)
   Genes: c0074

2. ribulokinase (RXN0-5116)
   L-ribulose + ATP => H+ + L-ribulose 5-phosphate + ADP  (cytosol)
   Genes: c0075

3. L-ribulose-5-phosphate 4-epimerase (L-ascorbate utilization protein F) (RIBULPEPIM-RXN)
   L-ribulose 5-phosphate <=> D-xylulose 5-phosphate  (cytosol)
   Genes: (c4406) or (c5288) or (c0073)

Genes: c0074, c4406, c5288, c0073, c0075